One subsystem of KBase model GCF_000144675.1, a genome-scale metabolic model of Corynebacterium pseudotuberculosis C231: 3 reactions and 3 genes.
The model file names no subsystems; reactions are grouped by the subsystem or pathway that their identifiers have in BiGG, VMH, KEGG or MetaCyc, so a group may be only a fragment of its pathway.

reaction | equation | compartment | EC | gene rule | PMID
UDP-N-acetylmuramate:L-alanine ligase (ADP-forming) | ATP + L-Alanine + UDP-MurNAc -> ADP + Phosphate + H+ + UDP-N-acetylmuramoyl-L-alanine | cytosol | 6.3.2.8 | CPC231_RS17335 | -
UDP-N-acetylmuramoyl-L-alanine:D-glutamate ligase(ADP-forming) | ATP + D-Glutamate + UDP-N-acetylmuramoyl-L-alanine -> ADP + Phosphate + H+ + UDP-N-acetylmuramoyl-L-alanyl-D-glutamate | cytosol | 6.3.2.9 | CPC231_RS17350 | -
glutamate racemase | L-Glutamate <-> D-Glutamate | cytosol | 5.1.1.3 | CPC231_RS18645 | -

Genes: CPC231_RS17335, CPC231_RS17350, CPC231_RS18645

Subsystem: D-Glutamine and D-glutamate metabolism